GCF_002814255.1 (pascalaldo/bigg_models_data): Fructose and mannose metabolism
Organism: an organism or community that the file does not name
8 reactions and 12 genes.
The model file names no subsystems; reactions are grouped by the subsystem or pathway that their identifiers have in BiGG, VMH, KEGG or MetaCyc, so a group may be only a fragment of its pathway.

1. A6PAG
   ATP + D-Galactose → ADP + D-Galactose 6-phosphate + H+  (cytosol)
   Genes: CLOINNGCF_002814255_19665

2. A6PAG2
   ATP + Beta D-Galactose → ADP + D-Galactose 6-phosphate + H+  (cytosol)
   Genes: CLOINNGCF_002814255_19665

3. ABFPT2
   ATP + Beta-D-fructose → ADP + D-Fructose 6-phosphate + H+  (cytosol)

4. CD6P
   CTP + D-Fructose 6-phosphate → CDP + D-Fructose 1,6-bisphosphate + H+  (cytosol)
   Genes: CLOINNGCF_002814255_19900

5. ID6P
   D-Fructose 6-phosphate + ITP → D-Fructose 1,6-bisphosphate + H+ + IDP  (cytosol)
   Genes: CLOINNGCF_002814255_19900

6. UTP:D-fructose-6-phosphate 1-phosphotransferase EC:2.7.1.11 (r0191)
   D-Fructose 6-phosphate + UTP → D-Fructose 1,6-bisphosphate + H+ + UDP  (cytosol)
   Genes: CLOINNGCF_002814255_19900
   MetaNetX MNXR105312

7. D Fructose 1 phosphate D glyceraldehyde 3 phosphate lyase (FBA2), EC 4.1.2.13
   D-Fructose 1-phosphate ⇌ Dihydroxyacetone phosphate + D-Glyceraldehyde  (cytosol)
   Genes: CLOINNGCF_002814255_05460 or CLOINNGCF_002814255_14205 or CLOINNGCF_002814255_14375 or CLOINNGCF_002814255_16055 or CLOINNGCF_002814255_17590 or CLOINNGCF_002814255_17945 or CLOINNGCF_002814255_18000
   Rhea 30851, 30852; KEGG R02568; MetaNetX MNXR99460

8. D sorbitol dehydrogenase  D fructose producing (SBTD_D2), EC 1.1.1.14, 1.1.1.15
   Nicotinamide adenine dinucleotide + D-Sorbitol → D-Fructose + H+ + Nicotinamide adenine dinucleotide - reduced  (cytosol)
   Genes: CLOINNGCF_002814255_14370 or CLOINNGCF_002814255_14565 or CLOINNGCF_002814255_15925
   Rhea 33031, 33032; KEGG R00875; MetaNetX MNXR104283